Path2Models BMID000000141613: Tropane, piperidine and pyridine alkaloid biosynthesis
Organism: Thermoanaerobacter wiegelii Rt8.B1
2 reactions and 2 genes.
The model assigns no subsystems; reactions are grouped by the KEGG pathway of their KEGG reaction, so a group may be only a fragment of its pathway. Arrows are two-way because the pipeline did not curate directions.

reaction | equation | compartment | EC | gene rule | PMID
MNXR32168_i: L-Phenylalanine:2-oxoglutarate aminotransferase | 2-oxoglutarate + L-phenylalanine <-> keto-phenylpyruvate + L-glutamate | intracellular | 2.6.1.1, 2.6.1.24, 2.6.1.42, 2.6.1.5, 2.6.1.57, 2.6.1.58, 2.6.1.60, 2.6.1.7, 2.6.1.9 | Thewi_2032 or Thewi_1323 | -
MNXR8072_i: L-phenylalanine:pyruvate aminotransferase | pyruvate + L-phenylalanine <-> keto-phenylpyruvate + L-alanine zwitterion | intracellular | 2.6.1.58 | Thewi_1323 or Thewi_2032 | -